KBase model GCF_000240075.2: Lysine degradation
Organism: Flavobacterium columnare ATCC 49512
3 reactions and 4 genes.
The model file names no subsystems; reactions are grouped by the subsystem or pathway that their identifiers have in BiGG, VMH, KEGG or MetaCyc, so a group may be only a fragment of its pathway.

- 2-Oxo-6-aminocaproate -> H2O + H+ + delta1-Piperideine-2-carboxylate in the cytosol. 6-Amino-2-oxohexanoate cyclation, no gene assigned.
- NADH + H+ + Crotonyl-CoA -> NAD + Butyryl-CoA in the cytosol. Butanoyl-CoA:(acceptor) 2,3-oxidoreductase (EC 1.3.1.44, 1.3.8.1), encoded by FCOL_RS06005 and FCOL_RS10805 and FCOL_RS06670.
- H2O + NAD + Saccharopine <-> NADH + L-Glutamate + H+ + 2-Aminoadipate 6-semialdehyde in the cytosol. N6-(L-1,3-Dicarboxypropyl)-L-lysine:NAD+ oxidoreductase (EC 1.5.1.9), encoded by FCOL_RS11770.

Genes: FCOL_RS06005, FCOL_RS10805, FCOL_RS06670, FCOL_RS11770